A KEGG organism pathway
Organism: Streptococcus sp. A12 (Prokaryotes > Bacteria > Bacilli > Streptococcus)
Genes are placed on KEGG's reference pathway by orthology. The organism may not use every step.

Reaction sequence 1
1. Pyruvate => (S)-2-Acetolactate. (S)-2-Acetolactate + CO2 <=> 2 Pyruvate (R00226, EC 2.2.1.6). Catalysed by acetolactate synthase I/II/III large subunit: ATM98_08625; acetolactate synthase I/III small subunit: ATM98_08630.
2. (S)-2-Acetolactate <=> 3-Hydroxy-3-methyl-2-oxobutanoic acid (R05071, EC 1.1.1.86). Catalysed by ketol-acid reductoisomerase: ATM98_08635.
3. 3-Hydroxy-3-methyl-2-oxobutanoic acid => (R)-2,3-Dihydroxy-3-methylbutanoate. (R)-2,3-Dihydroxy-3-methylbutanoate + NADP+ <=> 3-Hydroxy-3-methyl-2-oxobutanoic acid + NADPH + H+ (R04440, EC 1.1.1.86). Catalysed by ketol-acid reductoisomerase: ATM98_08635.
* Alternative to steps 2-3: (S)-2-Acetolactate => (R)-2,3-Dihydroxy-3-methylbutanoate. (R)-2,3-Dihydroxy-3-methylbutanoate + NADP+ <=> (S)-2-Acetolactate + NADPH + H+ (R04439, EC 1.1.1.86). Catalysed by ketol-acid reductoisomerase: ATM98_08635.
4. (R)-2,3-Dihydroxy-3-methylbutanoate => 3-Methyl-2-oxobutanoic acid. (R)-2,3-Dihydroxy-3-methylbutanoate <=> 3-Methyl-2-oxobutanoic acid + H2O (R04441, EC 4.2.1.9). Catalysed by dihydroxy-acid dehydratase: ATM98_07430.
5. 3-Methyl-2-oxobutanoic acid <=> L-Valine. L-Valine + 2-Oxoglutarate <=> 3-Methyl-2-oxobutanoic acid + L-Glutamate (R01214, EC 2.6.1.42). Catalysed by branched-chain amino acid aminotransferase: ATM98_02195.
6. New starting compound: 2-Oxobutanoate => (S)-2-Aceto-2-hydroxybutanoate. Pyruvate + 2-Oxobutanoate <=> (S)-2-Aceto-2-hydroxybutanoate + CO2 (R08648, EC 2.2.1.6). Catalysed by acetolactate synthase I/II/III large subunit: ATM98_08625; acetolactate synthase I/III small subunit: ATM98_08630.
7. (S)-2-Aceto-2-hydroxybutanoate <=> (R)-3-Hydroxy-3-methyl-2-oxopentanoate (R05069, EC 1.1.1.86). Catalysed by ketol-acid reductoisomerase: ATM98_08635.
8. (R)-3-Hydroxy-3-methyl-2-oxopentanoate => (R)-2,3-Dihydroxy-3-methylpentanoate. (R)-2,3-Dihydroxy-3-methylpentanoate + NADP+ <=> (R)-3-Hydroxy-3-methyl-2-oxopentanoate + NADPH + H+ (R05068, EC 1.1.1.86). Catalysed by ketol-acid reductoisomerase: ATM98_08635.
9. (R)-2,3-Dihydroxy-3-methylpentanoate => (S)-3-Methyl-2-oxopentanoic acid. (R)-2,3-Dihydroxy-3-methylpentanoate <=> (S)-3-Methyl-2-oxopentanoic acid + H2O (R05070, EC 4.2.1.9). Catalysed by dihydroxy-acid dehydratase: ATM98_07430.
10. (S)-3-Methyl-2-oxopentanoic acid <=> L-Isoleucine. L-Isoleucine + 2-Oxoglutarate <=> (S)-3-Methyl-2-oxopentanoic acid + L-Glutamate (R02199, EC 2.6.1.42). Catalysed by branched-chain amino acid aminotransferase: ATM98_02195.

Reaction sequence 2 (genes listed for only part of it)
1. L-Aspartate => 4-Phospho-L-aspartate. ATP + L-Aspartate <=> ADP + 4-Phospho-L-aspartate (R00480, EC 2.7.2.4). Catalysed by aspartate kinase: ATM98_08775.
2. 4-Phospho-L-aspartate => L-Aspartate 4-semialdehyde. L-Aspartate 4-semialdehyde + Orthophosphate + NADP+ <=> 4-Phospho-L-aspartate + NADPH + H+ (R02291, EC 1.2.1.11). Catalysed by aspartate-semialdehyde dehydrogenase: ATM98_02355.
3. L-Aspartate 4-semialdehyde => L-Homoserine. L-Homoserine + NAD+ <=> L-Aspartate 4-semialdehyde + NADH + H+ (R01773, EC 1.1.1.3). Catalysed by homoserine dehydrogenase: ATM98_03525. Alternatively: L-Homoserine + NADP+ <=> L-Aspartate 4-semialdehyde + NADPH + H+ (R01775, EC 1.1.1.3). Catalysed by homoserine dehydrogenase: ATM98_03525.
4. L-Homoserine => O-Succinyl-L-homoserine. Succinyl-CoA + L-Homoserine <=> CoA + O-Succinyl-L-homoserine (R01777, EC 2.3.1.46). Catalysed by homoserine O-succinyltransferase/O-acetyltransferase: ATM98_01745.
5. O-Succinyl-L-homoserine => L-Cystathionine. O-Succinyl-L-homoserine + L-Cysteine <=> L-Cystathionine + Succinate (R03260, EC 2.5.1.48). Catalysed by cystathionine gamma-synthase: ATM98_04490.
6. From the product of step 3: L-Homoserine => O-Phospho-L-homoserine. ATP + L-Homoserine <=> ADP + O-Phospho-L-homoserine (R01771, EC 2.7.1.39). Catalysed by homoserine kinase: ATM98_03520.
7. O-Phospho-L-homoserine => L-Cystathionine. Reaction R13363. No gene is listed for this step.
8. L-Cystathionine => L-Homocysteine. L-Cystathionine + H2O <=> L-Homocysteine + Ammonia + Pyruvate (R01286, EC 4.4.1.13). Catalysed by cysteine-S-conjugate beta-lyase: ATM98_04485.
9. L-Homocysteine => L-Methionine. 5-Methyltetrahydropteroyltri-L-glutamate + L-Homocysteine <=> Tetrahydropteroyltri-L-glutamate + L-Methionine (R04405, EC 2.1.1.14). Catalysed by 5-methyltetrahydropteroyltriglutamate--homocysteine methyltransferase: ATM98_05205.

Reaction sequence 3
1. Chorismate => Anthranilate. Chorismate + Ammonia <=> Anthranilate + Pyruvate + H2O (R00985, EC 4.1.3.27). Catalysed by anthranilate synthase component I: ATM98_03665; anthranilate synthase component II: ATM98_03660. Alternatively: Chorismate + L-Glutamine <=> Anthranilate + Pyruvate + L-Glutamate (R00986, EC 4.1.3.27). Catalysed by anthranilate synthase component I: ATM98_03665; anthranilate synthase component II: ATM98_03660.
2. Anthranilate => N-(5-Phospho-D-ribosyl)anthranilate. N-(5-Phospho-D-ribosyl)anthranilate + Diphosphate <=> Anthranilate + 5-Phospho-alpha-D-ribose 1-diphosphate (R01073, EC 2.4.2.18). Catalysed by anthranilate phosphoribosyltransferase: ATM98_03655.
3. N-(5-Phospho-D-ribosyl)anthranilate <=> 1-(2-Carboxyphenylamino)-1-deoxy-D-ribulose 5-phosphate (R03509, EC 5.3.1.24). Catalysed by phosphoribosylanthranilate isomerase: ATM98_03645.
4. 1-(2-Carboxyphenylamino)-1-deoxy-D-ribulose 5-phosphate => Indoleglycerol phosphate. 1-(2-Carboxyphenylamino)-1-deoxy-D-ribulose 5-phosphate <=> Indoleglycerol phosphate + CO2 + H2O (R03508, EC 4.1.1.48). Catalysed by indole-3-glycerol phosphate synthase: ATM98_03650.
5. Indoleglycerol phosphate => L-Tryptophan. L-Serine + Indoleglycerol phosphate <=> L-Tryptophan + D-Glyceraldehyde 3-phosphate + H2O (R02722, EC 4.2.1.20). Catalysed by tryptophan synthase alpha chain: ATM98_03635; tryptophan synthase beta chain: ATM98_00345, ATM98_03640.

Reaction sequence 4
1. Glycerone phosphate <=> D-Glyceraldehyde 3-phosphate. D-Glyceraldehyde 3-phosphate <=> Glycerone phosphate (R01015, EC 5.3.1.1). Catalysed by triosephosphate isomerase (TIM): ATM98_03940.
2. D-Glyceraldehyde 3-phosphate <=> 3-Phospho-D-glyceroyl phosphate. D-Glyceraldehyde 3-phosphate + Orthophosphate + NAD+ <=> 3-Phospho-D-glyceroyl phosphate + NADH + H+ (R01061, EC 1.2.1.12). Catalysed by glyceraldehyde 3-phosphate dehydrogenase (phosphorylating): ATM98_06020.
3. 3-Phospho-D-glyceroyl phosphate <=> 3-Phospho-D-glycerate. ATP + 3-Phospho-D-glycerate <=> ADP + 3-Phospho-D-glyceroyl phosphate (R01512, EC 2.7.2.3). Catalysed by phosphoglycerate kinase: ATM98_06010.
4. 3-Phospho-D-glycerate <=> 2-Phospho-D-glycerate. 2-Phospho-D-glycerate <=> 3-Phospho-D-glycerate (R01518, EC 5.4.2.11). Catalysed by 2,3-bisphosphoglycerate-dependent phosphoglycerate mutase: ATM98_00520.
5. 2-Phospho-D-glycerate <=> Phosphoenolpyruvate. 2-Phospho-D-glycerate <=> Phosphoenolpyruvate + H2O (R00658, EC 4.2.1.11). Catalysed by enolase 1/2/3: ATM98_03830.
6. Phosphoenolpyruvate => Pyruvate. ATP + Pyruvate <=> ADP + Phosphoenolpyruvate (R00200, EC 2.7.1.40). Catalysed by pyruvate kinase: ATM98_01360.

Reaction sequence 5
1. L-Glutamate => L-Glutamyl 5-phosphate. ATP + L-Glutamate <=> ADP + L-Glutamyl 5-phosphate (R00239, EC 2.7.2.11). Catalysed by glutamate 5-kinase: ATM98_01845.
2. L-Glutamyl 5-phosphate => L-Glutamate 5-semialdehyde. L-Glutamate 5-semialdehyde + Orthophosphate + NADP+ <=> L-Glutamyl 5-phosphate + NADPH + H+ (R03313, EC 1.2.1.41). Catalysed by glutamate-5-semialdehyde dehydrogenase: ATM98_01850.
3. L-Glutamate 5-semialdehyde => (S)-1-Pyrroline-5-carboxylate. L-Glutamate 5-semialdehyde <=> (S)-1-Pyrroline-5-carboxylate + H2O (R03314). Non-enzymatic.
4. (S)-1-Pyrroline-5-carboxylate => L-Proline. L-Proline + NADP+ <=> (S)-1-Pyrroline-5-carboxylate + NADPH + H+ (R01251, EC 1.5.1.2). Catalysed by pyrroline-5-carboxylate reductase: ATM98_01855.

Reaction sequence 6
1. L-Serine => O-Acetyl-L-serine. L-Serine + Acetyl-CoA <=> O-Acetyl-L-serine + CoA (R00586, EC 2.3.1.30). Catalysed by serine O-acetyltransferase: ATM98_05720.
2. O-Acetyl-L-serine + Hydrogen sulfide => L-Cysteine. O-Acetyl-L-serine + Hydrogen sulfide <=> L-Cysteine + Acetate (R00897, EC 2.5.1.47). Catalysed by cysteine synthase: ATM98_00085.

Reaction sequence 7 (genes listed for only part of it)
1. L-Aspartate => 4-Phospho-L-aspartate. Reaction R00480 (ATM98_08775), as in step 1 of reaction sequence 2.
2. 4-Phospho-L-aspartate => L-Aspartate 4-semialdehyde. Reaction R02291 (ATM98_02355), as in step 2 of reaction sequence 2.
3. L-Aspartate 4-semialdehyde => (2S,4S)-4-Hydroxy-2,3,4,5-tetrahydrodipicolinate. L-Aspartate 4-semialdehyde + Pyruvate <=> (2S,4S)-4-Hydroxy-2,3,4,5-tetrahydrodipicolinate + H2O (R10147, EC 4.3.3.7). Catalysed by 4-hydroxy-tetrahydrodipicolinate synthase: ATM98_02360.
4. (2S,4S)-4-Hydroxy-2,3,4,5-tetrahydrodipicolinate => 2,3,4,5-Tetrahydrodipicolinate. 2,3,4,5-Tetrahydrodipicolinate + NAD+ + H2O <=> (2S,4S)-4-Hydroxy-2,3,4,5-tetrahydrodipicolinate + NADH + H+ (R04198, EC 1.17.1.8). Catalysed by 4-hydroxy-tetrahydrodipicolinate reductase: ATM98_02745. Alternatively: 2,3,4,5-Tetrahydrodipicolinate + NADP+ + H2O <=> (2S,4S)-4-Hydroxy-2,3,4,5-tetrahydrodipicolinate + NADPH + H+ (R04199, EC 1.17.1.8). Catalysed by 4-hydroxy-tetrahydrodipicolinate reductase: ATM98_02745.
5. 2,3,4,5-Tetrahydrodipicolinate => N-Acetyl-L-2-amino-6-oxopimelate. Reaction R04364. No gene is listed for this step.
6. N-Acetyl-L-2-amino-6-oxopimelate => N6-Acetyl-LL-2,6-diaminoheptanedioate. N6-Acetyl-LL-2,6-diaminoheptanedioate + 2-Oxoglutarate <=> N-Acetyl-L-2-amino-6-oxopimelate + L-Glutamate (R04467, EC 2.6.1.-). Catalysed by aminotransferase: ATM98_07140.
7. N6-Acetyl-LL-2,6-diaminoheptanedioate => LL-2,6-Diaminoheptanedioate. N6-Acetyl-LL-2,6-diaminoheptanedioate + H2O <=> Acetate + LL-2,6-Diaminoheptanedioate (R02733, EC 3.5.1.47). Catalysed by N-acetyldiaminopimelate deacetylase: ATM98_06265.
8. LL-2,6-Diaminoheptanedioate => meso-2,6-Diaminoheptanedioate. Reaction R02735. No gene is listed for this step.
9. meso-2,6-Diaminoheptanedioate => L-Lysine. meso-2,6-Diaminoheptanedioate <=> L-Lysine + CO2 (R00451, EC 4.1.1.20). Catalysed by diaminopimelate decarboxylase: ATM98_04670.

Reaction sequence 8 (genes listed for only part of it)
1. L-Aspartate => 4-Phospho-L-aspartate. Reaction R00480 (ATM98_08775), as in step 1 of reaction sequence 2.
2. 4-Phospho-L-aspartate => L-Aspartate 4-semialdehyde. Reaction R02291 (ATM98_02355), as in step 2 of reaction sequence 2.
3. L-Aspartate 4-semialdehyde => (2S,4S)-4-Hydroxy-2,3,4,5-tetrahydrodipicolinate. Reaction R10147 (ATM98_02360), as in step 3 of reaction sequence 7.
4. (2S,4S)-4-Hydroxy-2,3,4,5-tetrahydrodipicolinate => 2,3,4,5-Tetrahydrodipicolinate. Reaction R04198 (ATM98_02745), as in step 4 of reaction sequence 7. Alternatively: Reaction R04199 (ATM98_02745), as in step 4 of reaction sequence 7.
5. 2,3,4,5-Tetrahydrodipicolinate => N-Succinyl-2-L-amino-6-oxoheptanedioate. Succinyl-CoA + 2,3,4,5-Tetrahydrodipicolinate + H2O <=> CoA + N-Succinyl-2-L-amino-6-oxoheptanedioate (R04365, EC 2.3.1.117). Catalysed by 2,3,4,5-tetrahydropyridine-2,6-dicarboxylate N-succinyltransferase: ATM98_06270.
6. N-Succinyl-2-L-amino-6-oxoheptanedioate => N-Succinyl-LL-2,6-diaminoheptanedioate. Reaction R04475. No gene is listed for this step.
7. N-Succinyl-LL-2,6-diaminoheptanedioate => LL-2,6-Diaminoheptanedioate. N-Succinyl-LL-2,6-diaminoheptanedioate + H2O <=> Succinate + LL-2,6-Diaminoheptanedioate (R02734, EC 3.5.1.18). Catalysed by succinyl-diaminopimelate desuccinylase: ATM98_04900.
8. LL-2,6-Diaminoheptanedioate => meso-2,6-Diaminoheptanedioate. Reaction R02735. No gene is listed for this step.
9. meso-2,6-Diaminoheptanedioate => L-Lysine. Reaction R00451 (ATM98_04670), as in step 9 of reaction sequence 7.

Reaction sequence 9 (genes listed for only part of it)
1. Phosphoenolpyruvate + D-Erythrose 4-phosphate => 2-Dehydro-3-deoxy-D-arabino-heptonate 7-phosphate. Phosphoenolpyruvate + D-Erythrose 4-phosphate + H2O <=> 2-Dehydro-3-deoxy-D-arabino-heptonate 7-phosphate + Orthophosphate (R01826, EC 2.5.1.54). Catalysed by 3-deoxy-7-phosphoheptulonate synthase: ATM98_05060.
2. 2-Dehydro-3-deoxy-D-arabino-heptonate 7-phosphate => 3-Dehydroquinate. 2-Dehydro-3-deoxy-D-arabino-heptonate 7-phosphate <=> 3-Dehydroquinate + Orthophosphate (R03083, EC 4.2.3.4). Catalysed by 3-dehydroquinate synthase: ATM98_03210.
3. 3-Dehydroquinate => 3-Dehydroshikimate. 3-Dehydroquinate <=> 3-Dehydroshikimate + H2O (R03084, EC 4.2.1.10). Catalysed by 3-dehydroquinate dehydratase I: aroD (ATM98_03220).
4. 3-Dehydroshikimate => Shikimate. Reaction R02413. No gene is listed for this step.
5. Shikimate => Shikimate 3-phosphate. ATP + Shikimate <=> ADP + Shikimate 3-phosphate (R02412, EC 2.7.1.71). Catalysed by shikimate kinase: ATM98_03185.
6. Shikimate 3-phosphate => 5-O-(1-Carboxyvinyl)-3-phosphoshikimate. Phosphoenolpyruvate + Shikimate 3-phosphate <=> Orthophosphate + 5-O-(1-Carboxyvinyl)-3-phosphoshikimate (R03460, EC 2.5.1.19). Catalysed by 3-phosphoshikimate 1-carboxyvinyltransferase: ATM98_03190.
7. 5-O-(1-Carboxyvinyl)-3-phosphoshikimate => Chorismate. 5-O-(1-Carboxyvinyl)-3-phosphoshikimate <=> Chorismate + Orthophosphate (R01714, EC 4.2.3.5). Catalysed by chorismate synthase: ATM98_03205.

Reaction sequence 10 (genes listed for only part of it)
1. D-Fructose 6-phosphate + D-Glyceraldehyde 3-phosphate <=> D-Erythrose 4-phosphate + D-Xylulose 5-phosphate. Reaction R01067. No gene is listed for this step.
2. D-Erythrose 4-phosphate + D-Fructose 6-phosphate <=> Sedoheptulose 7-phosphate + D-Glyceraldehyde 3-phosphate. Sedoheptulose 7-phosphate + D-Glyceraldehyde 3-phosphate <=> D-Erythrose 4-phosphate + D-Fructose 6-phosphate (R08575, EC 2.2.1.2). Catalysed by transaldolase: ATM98_08260.
3. Sedoheptulose 7-phosphate + D-Glyceraldehyde 3-phosphate <=> D-Ribose 5-phosphate + D-Xylulose 5-phosphate. Reaction R01641. No gene is listed for this step.
4. D-Xylulose 5-phosphate <=> D-Ribulose 5-phosphate. D-Ribulose 5-phosphate <=> D-Xylulose 5-phosphate (R01529, EC 5.1.3.1). Catalysed by ribulose-phosphate 3-epimerase: ATM98_06065.
5. D-Ribulose 5-phosphate <=> D-Ribose 5-phosphate. D-Ribose 5-phosphate <=> D-Ribulose 5-phosphate (R01056, EC 5.3.1.6). Catalysed by ribose 5-phosphate isomerase A: ATM98_02020.

Reaction sequence 11 (genes listed for only part of it)
1. Pyruvate => (R)-2-Methylmalate. Reaction R07399. No gene is listed for this step.
2. (R)-2-Methylmalate => 2-Methylmaleate. (R)-2-Methylmalate <=> 2-Methylmaleate + H2O (R03896, EC 4.2.1.35). Catalysed by 3-isopropylmalate/(R)-2-methylmalate dehydratase large subunit: ATM98_02140; 3-isopropylmalate/(R)-2-methylmalate dehydratase small subunit: ATM98_02145.
3. 2-Methylmaleate => D-erythro-3-Methylmalate. 2-Methylmaleate + H2O <=> D-erythro-3-Methylmalate (R03898, EC 4.2.1.35). Catalysed by 3-isopropylmalate/(R)-2-methylmalate dehydratase large subunit: ATM98_02140; 3-isopropylmalate/(R)-2-methylmalate dehydratase small subunit: ATM98_02145.
4. D-erythro-3-Methylmalate => 2-Oxobutanoate. 2-Oxobutanoate + CO2 + NADH + H+ <=> D-erythro-3-Methylmalate + NAD+ (R00994, EC 1.1.1.85). Catalysed by 3-isopropylmalate dehydrogenase: ATM98_02130.

Reaction sequence 12 (genes listed for only part of it)
1. L-Methionine => S-Adenosyl-L-methionine. Orthophosphate + Diphosphate + S-Adenosyl-L-methionine <=> ATP + L-Methionine + H2O (R00177, EC 2.5.1.6). Catalysed by S-adenosylmethionine synthetase: ATM98_03310.
2. S-Adenosyl-L-methionine => S-Adenosyl-L-homocysteine. Reaction R10404. No gene is listed for this step.
3. S-Adenosyl-L-homocysteine => S-Ribosyl-L-homocysteine. S-Adenosyl-L-homocysteine + H2O <=> S-Ribosyl-L-homocysteine + Adenine (R00194, EC 3.2.2.9). Catalysed by adenosylhomocysteine nucleosidase: ATM98_00785.
4. S-Ribosyl-L-homocysteine => L-Homocysteine. S-Ribosyl-L-homocysteine <=> (S)-4,5-Dihydroxypentane-2,3-dione + L-Homocysteine (R01291, EC 4.4.1.21). Catalysed by S-ribosylhomocysteine lyase: ATM98_00015.
5. L-Homocysteine => L-Cystathionine. Reaction R10305. No gene is listed for this step.
6. L-Cystathionine => L-Cysteine. Reaction R01001. No gene is listed for this step.

Reaction sequence 13 (genes listed for only part of it)
1. Chorismate <=> Prephenate (R01715, EC 5.4.99.5). Catalysed by chorismate mutase: ATM98_01970.
2. Prephenate => Phenylpyruvate. Prephenate <=> Phenylpyruvate + H2O + CO2 (R01373, EC 4.2.1.51). Catalysed by prephenate dehydratase: ATM98_03180.
3. Phenylpyruvate => L-Phenylalanine. Reaction R00694. No gene is listed for this step.

Reaction sequence 14 (genes listed for only part of it)
1. D-Ribulose 5-phosphate + Formaldehyde <=> D-arabino-Hex-3-ulose 6-phosphate. Reaction R05338. No gene is listed for this step.
2. D-arabino-Hex-3-ulose 6-phosphate <=> D-Fructose 6-phosphate. Reaction R05339. No gene is listed for this step.
3. D-Fructose 6-phosphate <=> D-Fructose 1,6-bisphosphate. ATP + D-Fructose 6-phosphate <=> ADP + D-Fructose 1,6-bisphosphate (R00756, EC 2.7.1.11). Catalysed by 6-phosphofructokinase 1: ATM98_01355.
4. D-Fructose 1,6-bisphosphate <=> D-Glyceraldehyde 3-phosphate. D-Fructose 1,6-bisphosphate <=> Glycerone phosphate + D-Glyceraldehyde 3-phosphate (R01068, EC 4.1.2.13). Catalysed by fructose-bisphosphate aldolase, class II: ATM98_08420.

Further reactions
* L-Threonine => 2-Oxobutanoate. L-Threonine <=> 2-Oxobutanoate + Ammonia (R00996, EC 4.3.1.19). Catalysed by threonine dehydratase: ATM98_08640.
* Carbamoyl phosphate + L-Ornithine => L-Citrulline. Carbamoyl phosphate + L-Ornithine <=> Orthophosphate + L-Citrulline (R01398, EC 2.1.3.3). Catalysed by ornithine carbamoyltransferase: ATM98_00990.
* O-Phospho-L-homoserine => L-Threonine. O-Phospho-L-homoserine + H2O <=> L-Threonine + Orthophosphate (R01466, EC 4.2.3.1). Catalysed by threonine synthase: ATM98_07515.
* Prephenate => 3-(4-Hydroxyphenyl)pyruvate. Prephenate + NAD+ <=> 3-(4-Hydroxyphenyl)pyruvate + CO2 + NADH + H+ (R01728, EC 1.3.1.12). Catalysed by prephenate dehydrogenase: ATM98_03200.
* L-Arogenate => L-Phenylalanine. L-Arogenate <=> L-Phenylalanine + H2O + CO2 (R00691, EC 4.2.1.51). Catalysed by prephenate dehydratase: ATM98_03180.
* D-Ribose 5-phosphate => 5-Phospho-alpha-D-ribose 1-diphosphate. ATP + D-Ribose 5-phosphate <=> AMP + 5-Phospho-alpha-D-ribose 1-diphosphate (R01049, EC 2.7.6.1). Catalysed by ribose-phosphate pyrophosphokinase: ATM98_02275, ATM98_07120.
* 3-Methyl-2-oxobutanoic acid => alpha-Isopropylmalate. alpha-Isopropylmalate + CoA <=> Acetyl-CoA + 3-Methyl-2-oxobutanoic acid + H2O (R01213, EC 2.3.3.13). Catalysed by 2-isopropylmalate synthase: ATM98_02125.
* alpha-Isopropylmalate => (2R,3S)-3-Isopropylmalate. (2R,3S)-3-Isopropylmalate <=> alpha-Isopropylmalate (R10170, EC 4.2.1.33). Catalysed by 3-isopropylmalate/(R)-2-methylmalate dehydratase large subunit: ATM98_02140; 3-isopropylmalate/(R)-2-methylmalate dehydratase small subunit: ATM98_02145.
* (2R,3S)-3-Isopropylmalate => 4-Methyl-2-oxopentanoate. (2R,3S)-3-Isopropylmalate + NAD+ <=> 4-Methyl-2-oxopentanoate + CO2 + NADH + H+ (R10052, EC 1.1.1.85). Catalysed by 3-isopropylmalate dehydrogenase: ATM98_02130.
* L-Aspartate => L-Asparagine. ATP + L-Aspartate + Ammonia <=> AMP + Diphosphate + L-Asparagine (R00483, EC 6.3.1.1). Catalysed by aspartate--ammonia ligase: ATM98_07485.
* L-Glutamate => L-Glutamine. ATP + L-Glutamate + Ammonia <=> ADP + Orthophosphate + L-Glutamine (R00253, EC 6.3.1.2). Catalysed by glutamine synthetase: ATM98_05995.
* Glycine <=> L-Serine. 5,10-Methylenetetrahydrofolate + Glycine + H2O <=> Tetrahydrofolate + L-Serine (R00945, EC 2.1.2.1). Catalysed by glycine hydroxymethyltransferase: glyA (ATM98_02530).
* L-Serine => Pyruvate. L-Serine <=> Pyruvate + Ammonia (R00220, EC 4.3.1.17, 4.3.1.19). Catalysed by L-serine dehydratase: ATM98_06810, ATM98_06815; threonine dehydratase: ATM98_08640.
* 2-Oxoglutarate <=> L-Glutamate. L-Alanine + 2-Oxoglutarate <=> Pyruvate + L-Glutamate (R00258, EC 2.6.1.2). Catalysed by alanine-synthesizing transaminase: ATM98_05025.
* (S)-1-Pyrroline-5-carboxylate => L-Proline. L-Proline + NAD+ <=> (S)-1-Pyrroline-5-carboxylate + NADH + H+ (R01248, EC 1.5.1.2). Catalysed by pyrroline-5-carboxylate reductase: ATM98_01855.
* O-Phospho-L-serine => L-Cysteine. O-Phospho-L-serine + Hydrogen sulfide <=> L-Cysteine + Orthophosphate (R07274, EC 2.5.1.47). Catalysed by cysteine synthase: ATM98_00085.
* L-Leucine <=> 4-Methyl-2-oxopentanoate. L-Leucine + 2-Oxoglutarate <=> 4-Methyl-2-oxopentanoate + L-Glutamate (R01090, EC 2.6.1.42). Catalysed by branched-chain amino acid aminotransferase: ATM98_02195.

The pathway described above: Biosynthesis of amino acids - Streptococcus sp. A12
KEGG pathway stra01230
Class: Pathway map

This map presents a modular architecture of the biosynthesis pathways of twenty amino acids, which may be viewed as consisting of the core part and its extensions. The core part is the KEGG module for conversion of three-carbon compounds from glyceraldehyde-3P to pyruvate, together with the pathways around serine and glycine. This KEGG module is the most conserved one in the KEGG MODULE database and is found in almost all the completely sequenced genomes. The extensions are the pathways containing the reaction modules RM001, RM033, RM032, and RM002 for biosynthesis of branched-chain amino acids (left) and basic amino acids (bottom), and the pathways for biosynthesis of histidine and aromatic amino acids (top right). It is interesting to note that the so-called essential amino acids that cannot be synthesized in human and other organisms generally appear in these extensions. Furthermore, the bottom extension of basic amino acids appears to be most divergent containing multiple pathways for lysine biosynthesis and multiple gene sets for arginine biosynthesis.

Modules complete in this genome
* Valine/isoleucine biosynthesis, pyruvate => valine / 2-oxobutanoate => isoleucine (M00019)
* Cysteine biosynthesis, serine => cysteine (M00021)
* Tryptophan biosynthesis, chorismate => tryptophan (M00023)
* Glycolysis, core module involving three-carbon compounds (M00002)
* PRPP biosynthesis, ribose-5P => PRPP (M00005)
* Proline biosynthesis, glutamate => proline (M00015)
* Methionine biosynthesis, aspartate => homoserine => methionine (M00017)
* Threonine biosynthesis, aspartate => homoserine => threonine (M00018)
* Isoleucine biosynthesis, threonine => 2-oxobutanoate => isoleucine (M00570)
* Leucine biosynthesis, 2-oxoisovalerate => 2-oxoisocaproate (M00432)
